# Fatty Acid Biosynthesis (SMP0438491, PW454206)

Organism: Desulfovibrio desulfuricans DSM 642
Category: Metabolite Pathway / Metabolic
Propagated by homology from SMP0000919

## Summary
The fatty acid biosynthesis starts from acetyl-CoA reacting either with a holo-[acp] through a 3-oxoacyl-[acp] synthase 3 resulting in an acetyl-[acp] or react with hydrogen carbonate through an ATP driven acetyl-CoA carboxylase resulting in a malonyl-CoA. Malonyl-CoA reacts with a holo-acp] through a malonyl-CoA-ACP transacylase resulting in a malonyl-[acp]. This compound can react with a KASI protein resulting in an acetyl-[acp]. A malonyl-[acp] can also react with an acetyl-[acp] through KASI and KASII or with acetyl-CoA through a beta-ketoacyl-ACP synthase to produce an acetoacetyl-[acp]. An acetoacetyl-[acp] is also known as a 3-oxoacyl-[acp]. A 3-oxoacyl-[acp] is reduced through a NDPH mediated 3-oxoacyl-[acp] reductase resulting in a (3R)-3-hydroxyacyl-[acp] (R3 hydroxydecanoyl-[acp]) which can either join the fatty acid metabolism, be dehydrated by an 3R-hydroxymyristoyl-[acp] dehydratase to produce a trans-2-enoyl-[acp] or be dehydrated by a hydroxydecanoyl-[acp] to produce a trans-delta2 decenoyl-[acp]. Trans-2-enoyl-[acp] is reduced by a NADH driven enoyl-[acp] reductase resulting in a 2,3,4-saturated fatty acyl-[acp]. This product then reacts with malonyl-[acp] through KASI and KASII resulting in a holo-acyl carrier protein and a 3- oxoacyl-[acp]. Trans-delta2 decenoyl-[acp] reacts with a 3-hydroxydecanoyl-[acp] dehydrase producing a cis-delta 3-decenoyl-ACP. This product then reacts with KASI to produce a 3-oxo-cis-delta5-dodecenoyl-[acp], which in turn is reduced by a NADPH driven 3-oxoacyl-[acp] resulting in a 3R-hydroxy cis delta5-dodecenoyl-acp. This product is dehydrated by a (3R)-hydroxymyristoyl-[acp] dehydratase resulting in a trans-delta 3- cis-delta 5-dodecenoyl-[acp] which in turn is reduced by a NADH driven enoyl-[acp] reductase resulting in a cis-delta5-dodecenoyl-acp which becomes a metabolite of fatty acid metabolism